# Nucleotide metabolism - Lactiplantibacillus plantarum WCFS1
KEGG pathway lpl01232
Organism: Lactiplantibacillus plantarum WCFS1 (Prokaryotes > Bacteria > Bacilli > Lactiplantibacillus)
Projected from a reference pathway through KEGG orthologs, so not all of it need apply to this organism.
Class: Pathway map

Deoxyribonucleotide biosynthesis, ADP/GDP/CDP/UDP => dATP/dGTP/dCTP/dUTP (module M00053, complete in this genome):
Step 1: ADP => dADP. dADP + Thioredoxin disulfide + H2O <=> Thioredoxin + ADP (R02017, EC 1.17.4.1). Catalysed by ribonucleoside-diphosphate reductase alpha chain: nrdE (lp_0693); ribonucleoside-diphosphate reductase beta chain: nrdF (lp_0692).
Step 2: dADP <=> dATP. ATP + dADP <=> ADP + dATP (R01137, EC 2.7.4.6). Catalysed by nucleoside-diphosphate kinase: ndk (lp_0242).
Step 3: New starting compound: GDP => dGDP. dGDP + Thioredoxin disulfide + H2O <=> GDP + Thioredoxin (R02019, EC 1.17.4.1). Catalysed by ribonucleoside-diphosphate reductase alpha chain: nrdE; ribonucleoside-diphosphate reductase beta chain: nrdF.
Step 4: dGDP <=> dGTP. ATP + dGDP <=> ADP + dGTP (R01857, EC 2.7.4.6). Catalysed by nucleoside-diphosphate kinase: ndk.
Step 5: New starting compound: CDP => dCDP. dCDP + Thioredoxin disulfide + H2O <=> Thioredoxin + CDP (R02024, EC 1.17.4.1). Catalysed by ribonucleoside-diphosphate reductase alpha chain: nrdE; ribonucleoside-diphosphate reductase beta chain: nrdF.
Step 6: dCDP <=> dCTP. ATP + dCDP <=> ADP + dCTP (R02326, EC 2.7.4.6). Catalysed by nucleoside-diphosphate kinase: ndk.
Step 7: New starting compound: UDP <=> dUDP. dUDP + Thioredoxin disulfide + H2O <=> Thioredoxin + UDP (R02018, EC 1.17.4.1). Catalysed by ribonucleoside-diphosphate reductase alpha chain: nrdE; ribonucleoside-diphosphate reductase beta chain: nrdF.
Step 8: dUDP <=> dUTP. ATP + dUDP <=> ADP + dUTP (R02331, EC 2.7.4.6). Catalysed by nucleoside-diphosphate kinase: ndk.

Pyrimidine deoxyribonucleotide biosynthesis, UDP => dTTP (module M00938, complete in this genome):
Step 1: UDP <=> dUDP. Reaction R02018 (nrdE, nrdF), as in step 7 of module M00053.
Step 2: dUDP <=> dUTP. Reaction R02331 (ndk), as in step 8 of module M00053.
Step 3: dUTP => dUMP. dUTP + H2O <=> dUMP + Diphosphate (R02100, EC 3.6.1.23). Catalysed by dUTP diphosphatase: dut (lp_0604).
Step 4: dUMP => dTMP. dUMP + 5,10-Methylenetetrahydrofolate <=> Dihydrofolate + dTMP (R02101, EC 2.1.1.45). Catalysed by thymidylate synthase: thyA (lp_1870).
Step 5: dTMP => dTDP. ATP + dTMP <=> ADP + dTDP (R02094, EC 2.7.4.9). Catalysed by dTMP kinase: tmk (lp_0703).
Step 6: dTDP <=> dTTP. ATP + dTDP <=> ADP + dTTP (R02093, EC 2.7.4.6). Catalysed by nucleoside-diphosphate kinase: ndk.

Guanine ribonucleotide biosynthesis, IMP => GDP,GTP (module M00050, complete in this genome):
Step 1: IMP => Xanthosine 5'-phosphate. IMP + NAD+ + H2O <=> Xanthosine 5'-phosphate + NADH + H+ (R01130, EC 1.1.1.205). Catalysed by IMP dehydrogenase: guaB (lp_3194).
Step 2: Xanthosine 5'-phosphate => GMP. ATP + Xanthosine 5'-phosphate + Ammonia <=> AMP + Diphosphate + GMP (R01230, EC 6.3.5.2). Catalysed by GMP synthase (glutamine-hydrolysing): guaA (lp_0914). Alternatively: ATP + Xanthosine 5'-phosphate + L-Glutamine + H2O <=> AMP + Diphosphate + GMP + L-Glutamate (R01231, EC 6.3.5.2). Catalysed by GMP synthase (glutamine-hydrolysing): guaA.
Step 3: GMP <=> GDP. ATP + GMP <=> ADP + GDP (R00332, EC 2.7.4.8). Catalysed by guanylate kinase: gmk2 (lp_0866), gmk1 (lp_1612).
Step 4: GDP <=> GTP. ATP + GDP <=> ADP + GTP (R00330, EC 2.7.4.6). Catalysed by nucleoside-diphosphate kinase: ndk.

Pyrimidine ribonucleotide biosynthesis, UMP => UDP/UTP,CDP/CTP (module M00052, complete in this genome):
Step 1: UMP <=> UDP. ATP + UMP <=> ADP + UDP (R00158, EC 2.7.4.22). Catalysed by uridylate kinase: pyrH (lp_2053).
Step 2: UDP <=> UTP. ATP + UDP <=> ADP + UTP (R00156, EC 2.7.4.6). Catalysed by nucleoside-diphosphate kinase: ndk.
Step 3: UTP => CTP. ATP + UTP + Ammonia <=> ADP + Orthophosphate + CTP (R00571, EC 6.3.4.2). Catalysed by CTP synthase: pyrG (lp_0481). Alternatively: ATP + UTP + L-Glutamine + H2O <=> ADP + Orthophosphate + CTP + L-Glutamate (R00573, EC 6.3.4.2). Catalysed by CTP synthase: pyrG.
Step 4: CTP <=> CDP. ATP + CDP <=> ADP + CTP (R00570, EC 2.7.4.6). Catalysed by nucleoside-diphosphate kinase: ndk.

Adenine ribonucleotide biosynthesis, IMP => ADP,ATP (module M00049, complete in this genome):
Step 1: IMP => N6-(1,2-Dicarboxyethyl)-AMP. GTP + IMP + L-Aspartate <=> GDP + Orthophosphate + N6-(1,2-Dicarboxyethyl)-AMP (R01135, EC 6.3.4.4). Catalysed by adenylosuccinate synthase: purA (lp_3270).
Step 2: N6-(1,2-Dicarboxyethyl)-AMP => AMP. N6-(1,2-Dicarboxyethyl)-AMP <=> Fumarate + AMP (R01083, EC 4.3.2.2). Catalysed by adenylosuccinate lyase: purB (lp_3269).
Step 3: AMP <=> ADP. ATP + AMP <=> 2 ADP (R00127, EC 2.7.4.3). Catalysed by adenylate kinase: adk (lp_1058).
Step 4: ADP <=> ATP. ATP + NDP <=> ADP + Nucleoside triphosphate (R00331, EC 2.7.4.6). Catalysed by nucleoside-diphosphate kinase: ndk.

Further reactions:
* Adenine <=> AMP. AMP + Diphosphate <=> Adenine + 5-Phospho-alpha-D-ribose 1-diphosphate (R00190, EC 2.4.2.7). Catalysed by adenine phosphoribosyltransferase: lp_1289, apt (lp_2086).
* Adenine => Hypoxanthine. Adenine + H2O <=> Hypoxanthine + Ammonia (R01244, EC 3.5.4.2). Catalysed by adenine deaminase: adeC (lp_3334).
* Hypoxanthine => IMP. IMP + Diphosphate <=> Hypoxanthine + 5-Phospho-alpha-D-ribose 1-diphosphate (R01132, EC 2.4.2.8). Catalysed by hypoxanthine phosphoribosyltransferase: hprT (lp_0546).
* GMP => IMP. IMP + Ammonia + NADP+ <=> GMP + NADPH + H+ (R01134, EC 1.7.1.7). Catalysed by GMP reductase: guaC (lp_3271).
* Guanine => GMP. GMP + Diphosphate <=> Guanine + 5-Phospho-alpha-D-ribose 1-diphosphate (R01229, EC 2.4.2.22, 2.4.2.8). Catalysed by hypoxanthine phosphoribosyltransferase: hprT; xanthine phosphoribosyltransferase: xpt (lp_1139).
* dGMP <=> dGDP. ATP + dGMP <=> ADP + dGDP (R02090, EC 2.7.4.8). Catalysed by guanylate kinase: gmk2, gmk1.
* Uracil => UMP. UMP + Diphosphate <=> Uracil + 5-Phospho-alpha-D-ribose 1-diphosphate (R00966, EC 2.4.2.9). Catalysed by uracil phosphoribosyltransferase: upp (lp_2374); pyrimidine operon attenuation protein / uracil phosphoribosyltransferase: pyrR2 (lp_1782), pyrR1 (lp_2704).
* Uridine => UMP. ATP + Uridine <=> ADP + UMP (R00964, EC 2.7.1.48). Catalysed by uridine kinase: udk (lp_1562).
* Uridine => UMP. GTP + Uridine <=> GDP + UMP (R00968, EC 2.7.1.48). Catalysed by uridine kinase: udk.
* Uridine => Uracil. Uridine + H2O <=> Uracil + D-Ribose (R01080, EC 3.2.2.3, 3.2.2.8). Catalysed by pyrimidine-specific ribonucleoside hydrolase: lp_3615.
* Cytidine => CMP. ATP + Cytidine <=> ADP + CMP (R00513, EC 2.7.1.48). Catalysed by uridine kinase: udk.
* CMP <=> CDP. ATP + CMP <=> ADP + CDP (R00512, EC 2.7.4.25). Catalysed by CMP/dCMP kinase: cmk (lp_1883).
* Cytidine => CMP. GTP + Cytidine <=> GDP + CMP (R00517, EC 2.7.1.48). Catalysed by uridine kinase: udk.
* Cytidine => Cytosine. Cytidine + H2O <=> Cytosine + D-Ribose (R02137, EC 3.2.2.8). Catalysed by pyrimidine-specific ribonucleoside hydrolase: lp_3615.
* dCMP => dUMP. dCMP + H2O <=> dUMP + Ammonia (R01663, EC 3.5.4.12). Catalysed by dCMP deaminase: comEB (lp_2130).
* dUMP => dUDP. ATP + dUMP <=> ADP + dUDP (R02098, EC 2.7.4.9). Catalysed by dTMP kinase: tmk.
* Deoxyuridine => dUMP. ATP + Deoxyuridine <=> ADP + dUMP (R02099, EC 2.7.1.21). Catalysed by thymidine kinase: tdk (lp_2379).
* dCMP <=> dCDP. ATP + dCMP <=> ADP + dCDP (R01665, EC 2.7.4.25). Catalysed by CMP/dCMP kinase: cmk.
* Thymidine => dTMP. ATP + Thymidine <=> ADP + dTMP (R01567, EC 2.7.1.21). Catalysed by thymidine kinase: tdk.
* Xanthine => Xanthosine 5'-phosphate. Xanthosine 5'-phosphate + Diphosphate <=> Xanthine + 5-Phospho-alpha-D-ribose 1-diphosphate (R02142, EC 2.4.2.22, 2.4.2.8). Catalysed by hypoxanthine phosphoribosyltransferase: hprT; xanthine phosphoribosyltransferase: xpt.
* ATP => dATP. ATP + Formate <=> dATP + CO2 + H2O (R11634, EC 1.1.98.6). Catalysed by ribonucleoside-triphosphate reductase (formate): nrdD (lp_2932).
* GTP => dGTP. GTP + Formate <=> dGTP + CO2 + H2O (R11633, EC 1.1.98.6). Catalysed by ribonucleoside-triphosphate reductase (formate): nrdD.
* UTP => dUTP. UTP + Formate <=> dUTP + CO2 + H2O (R11635, EC 1.1.98.6). Catalysed by ribonucleoside-triphosphate reductase (formate): nrdD.
* CTP => dCTP. CTP + Formate <=> dCTP + CO2 + H2O (R11636, EC 1.1.98.6). Catalysed by ribonucleoside-triphosphate reductase (formate): nrdD.
* XTP => Xanthosine 5'-phosphate. XTP + H2O <=> Xanthosine 5'-phosphate + Diphosphate (R02720, EC 3.6.1.66). Catalysed by XTP/dITP diphosphohydrolase: xtp1 (lp_2267), folQ (lp_3295).
* dIDP <=> dITP. ATP + dIDP <=> ADP + dITP (R03530, EC 2.7.4.6). Catalysed by nucleoside-diphosphate kinase: ndk.
* dITP => 2'-Deoxyinosine 5'-phosphate. dITP + H2O <=> 2'-Deoxyinosine 5'-phosphate + Diphosphate (R03531, EC 3.6.1.66). Catalysed by XTP/dITP diphosphohydrolase: xtp1, folQ.
* IDP <=> ITP. ATP + IDP <=> ADP + ITP (R00722, EC 2.7.4.6). Catalysed by nucleoside-diphosphate kinase: ndk.
* dAMP <=> dADP. ATP + dAMP <=> ADP + dADP (R01547, EC 2.7.4.3). Catalysed by adenylate kinase: adk.

Modules complete in this genome:
* Adenine ribonucleotide biosynthesis, IMP => ADP,ATP (M00049)
* Guanine ribonucleotide biosynthesis, IMP => GDP,GTP (M00050)
* Pyrimidine ribonucleotide biosynthesis, UMP => UDP/UTP,CDP/CTP (M00052)
* Deoxyribonucleotide biosynthesis, ADP/GDP/CDP/UDP => dATP/dGTP/dCTP/dUTP (M00053)
* Pyrimidine deoxyribonucleotide biosynthesis, UDP => dTTP (M00938)
